Path2Models BMID000000141602: Steroid degradation
Organism: Chloroflexus aggregans (strain MD-66 / DSM 9485)
10 reactions and 1 gene.
The model assigns no subsystems; reactions are grouped by the KEGG pathway of their KEGG reaction, so a group may be only a fragment of its pathway. Arrows are two-way because the pipeline did not curate directions.

1. 4,5:9,10-diseco-3-hydroxy-5,9,17-trioxoandrosta-1(10),2-diene-4-oate hydrolase ( (2Z,4Z)-2-hydroxyhexa-2,4-dienoate-forming) (MNXR61251_i), EC 3.7.1.17
   H2O + 3-Hydroxy-5,9,17-trioxo-4,5:9,10-disecoandrosta-1(10),2-dien-4-oate <=> H(+) + 2-Hydroxy-cis-hex-2,4-dienoate + 9,17-dioxo-1,2,3,4,10,19-hexanorandrostan-5-oate  (intracellular)

2. 3,4-Dihydroxy-9,10-secoandrosta-1,3,5(10)-triene-9,17-dione:oxygen 4,5-oxidoreductase (decyclizing) (MNXR56775_i), EC 1.13.11.25
   H(+) + 3-Hydroxy-5,9,17-trioxo-4,5:9,10-disecoandrosta-1(10),2-dien-4-oate <=> 3,4-dihydroxy-9,10-secoandrosta-1,3,5(10)-triene-9,17-dione + dioxygen  (intracellular)

3. 3-hydroxy-9,10-secoandrosta-1,3,5(10)-triene-9,17-dione,FMNH2:oxygen oxidoreductase (MNXR61233_i), EC 1.14.14.12
   H(+) + H2O + 3,4-dihydroxy-9,10-secoandrosta-1,3,5(10)-triene-9,17-dione + flavin mononucleotide <=> FMNH2 + dioxygen + 3-hydroxy-9,10-secoandrosta-1,3,5(10)-triene-9,17-dione  (intracellular)

4. R09885 (MNXR19078_i)
   3-hydroxy-9,10-secoandrosta-1,3,5(10)-triene-9,17-dione <=> 9alpha-hydroxyandrosta-1,4-diene-3,17-dione  (intracellular)

5. androsta-1,4-diene-3,17-dione,NADH:oxygen oxidoreductase (9alpha-hydroxylating) (MNXR19062_i), EC 1.14.13.142
   H2O + 9alpha-hydroxyandrosta-1,4-diene-3,17-dione + NAD(+) <=> H(+) + NADH(2-) + androsta-1,4-diene-3,17-dione + dioxygen  (intracellular)

6. androstenedione:acceptor Delta1-oxidoreductase (MNXR58216_i), EC 1.3.99.4
   androstenedione + an oxidized electron acceptor <=> AH2 + androsta-1,4-diene-3,17-dione  (intracellular)

7. 3-Oxo-5alpha-steroid:(acceptor) delta4-oxidoreductase (MNXR59290_i), EC 1.3.99.5
   5alpha-androstane-3,17-dione + an oxidized electron acceptor <=> androstenedione + AH2  (intracellular)

8. Testosterone:NADP+ 17-oxidoreductase (MNXR3030_i), EC 1.1.1.239, 1.1.1.51, 1.1.1.62, 1.1.1.63, 1.1.1.64
   H(+) + androstenedione + NADPH <=> testosterone + NADP(+)  (intracellular)
   Genes: MetaCyc_GHS8_553_MONOMER

9. dehydroepiandrosterone:NAD+ oxidoreductase (MNXR10128_i), EC 1.1.1.145, 1.1.1.51
   H(+) + NADH(2-) + 5-androstene-3,17-dione <=> dehydroepiandrosterone + NAD(+)  (intracellular)
   Genes: MetaCyc_GHS8_553_MONOMER

10. cholest-4-en-3-one,NADH:oxygen oxidoreductase (26-hydroxylating) (MNXR19061_i), EC 1.14.13.141
   H2O + 3-oxocholest-4-en-26-ol + NAD(+) <=> H(+) + NADH(2-) + dioxygen + cholest-4-en-3-one  (intracellular)